Pseudomonas_citronellolis_P3B5_SEED_model (roschlec/phdproject): Naphthalene degradation
Organism: Pseudomonas citronellolis
12 reactions and 18 genes.
The model file names no subsystems; reactions are grouped by the subsystem or pathway that their identifiers have in BiGG, VMH, KEGG or MetaCyc, so a group may be only a fragment of its pathway.

- H2O + NAD + 3-Methylsalicylaldehyde <=> NADH + 2 H+ + 3-Methylsalicylate in the cytosol_0. rxn04723 (EC 1.2.1.-), encoded by fig|53408.12.peg.1788 or fig|53408.12.peg.1790 or fig|53408.12.peg.1504.
- NADH + O2 + 2 H+ + 3-Methylsalicylate => H2O + NAD + CO2 + 3-Methylcatechol in the cytosol_0. salicylate NADH oxygen oxidoreductase 1 hydroxylating decarboxylating (EC 1.14.13.1), encoded by fig|53408.12.peg.3782 or fig|53408.12.peg.804 or fig|53408.12.peg.4289 or fig|53408.12.peg.3747.
- Pyruvate + Salicylaldehyde <=> H2O + trans-O-Hydroxybenzylidenepyruvate in the cytosol_0. 3E 4 2 hydroxyphenyl 2 oxobut 3 enoate hydro lyase (EC 4.1.2.45, 4.2.1.-), encoded by fig|53408.12.peg.3974.
- NAD + (2-Naphthyl)methanol <=> NADH + H+ + 2-Naphthaldehyde in the cytosol_0. 2 naphthylmethanol NAD plus oxidoreductase (EC 1.1.1.1), encoded by fig|53408.12.peg.5245 or fig|53408.12.peg.6110 or fig|53408.12.peg.3783 or fig|53408.12.peg.5319 or fig|53408.12.peg.2300 or fig|53408.12.peg.3655 or fig|53408.12.peg.2664 or fig|53408.12.peg.491.
- H2O + NAD + 2-Naphthaldehyde <=> NADH + 2 H+ + 2-Naphthoic acid in the cytosol_0. rxn04737 (EC 1.2.1.-), encoded by fig|53408.12.peg.1504 or fig|53408.12.peg.1790 or fig|53408.12.peg.1788.
- H2O + NAD + Salicylaldehyde <=> NADH + 2 H+ + SALC in the cytosol_0. salicylaldehyde:NAD+ oxidoreductase (EC 1.2.1.-, 1.2.1.65), encoded by fig|53408.12.peg.1788 or fig|53408.12.peg.1790 or fig|53408.12.peg.1504.
- NADH + O2 + 2 H+ + m-Cresotic acid => H2O + NAD + CO2 + 4-Methylcatechol in the cytosol_0. salicylate NADH oxygen oxidoreductase 1 hydroxylating decarboxylating (EC 1.14.13.1), encoded by fig|53408.12.peg.3747 or fig|53408.12.peg.804 or fig|53408.12.peg.4289 or fig|53408.12.peg.3782.
- NAD + 1-Naphthalenemethanol <=> NADH + H+ + 1-Naphthaldehyde in the cytosol_0. 1 hydroxymethylnaphthalene NAD plus oxidoreductase (EC 1.1.1.1), encoded by fig|53408.12.peg.5245 or fig|53408.12.peg.6110 or fig|53408.12.peg.3783 or fig|53408.12.peg.5319 or fig|53408.12.peg.2300 or fig|53408.12.peg.3655 or fig|53408.12.peg.2664 or fig|53408.12.peg.491.
- H2O + NAD + 1-Naphthaldehyde <=> NADH + 2 H+ + 1-Naphthoic acid in the cytosol_0. rxn04727 (EC 1.2.1.-), encoded by fig|53408.12.peg.1788 or fig|53408.12.peg.1790 or fig|53408.12.peg.1504.
- NADH + O2 + H+ + 1-Naphthoic acid <=> NAD + cis-1,2-Dihydroxy-1,2-dihydro-8-carboxynaphthalene in the cytosol_0. rxn04728 (EC 1.14.12.-), encoded by fig|53408.12.peg.3900 or fig|53408.12.peg.2874.
- H2O + NAD + 4-Hydroxymethylsalicylaldehyde <=> NADH + 2 H+ + 4-Hydroxymethylsalicylate in the cytosol_0. rxn04744 (EC 1.2.1.-), encoded by fig|53408.12.peg.1504 or fig|53408.12.peg.1790 or fig|53408.12.peg.1788.
- NADH + O2 + 2 H+ + 4-Hydroxymethylsalicylate => H2O + NAD + CO2 + 4-Hydroxymethylcatechol in the cytosol_0. salicylate NADH oxygen oxidoreductase 1 hydroxylating decarboxylating (EC 1.14.13.1), encoded by fig|53408.12.peg.3747 or fig|53408.12.peg.804 or fig|53408.12.peg.4289 or fig|53408.12.peg.3782.

Genes: fig|53408.12.peg.1788, fig|53408.12.peg.1790, fig|53408.12.peg.1504, fig|53408.12.peg.3974, fig|53408.12.peg.5245, fig|53408.12.peg.6110, fig|53408.12.peg.3783, fig|53408.12.peg.5319, fig|53408.12.peg.2300, fig|53408.12.peg.3655, fig|53408.12.peg.2664, fig|53408.12.peg.491, fig|53408.12.peg.3782, fig|53408.12.peg.804, fig|53408.12.peg.4289, fig|53408.12.peg.3747, fig|53408.12.peg.3900, fig|53408.12.peg.2874